One subsystem of VYCS01-draft (chinnyy/Gapseq_sponge_MAGs), a genome-scale metabolic model of an organism or community that the file does not name: 4 reactions and 1 gene.

reaction | equation | compartment | EC | gene rule | PMID
pyruvate:thiamin diphosphate acetaldehydetransferase (decarboxylating) | Pyruvate + TPP + H+ → CO2 + 2-Hydroxyethyl-ThPP | cytosol | 4.1.1.1 | contig_1_1012752_1014416 | -
rxn00544 | TPP + Acetaldehyde ⇌ 2-Hydroxyethyl-ThPP | cytosol | 4.1.1.1 | contig_1_1012752_1014416 | -
pyruvate carboxy-lyase (acetaldehyde-forming) | Pyruvate + H+ → CO2 + Acetaldehyde | cytosol | 4.1.1.1 | contig_1_1012752_1014416 | -
4-Methyl-2-oxopentanoate decarboxylase | H+ + 4MOP → CO2 + 3-Methylbutanal | cytosol | 4.1.1.1 | contig_1_1012752_1014416 | -

Subsystem: pyruvate fermentation to acetate VIII